One subsystem of SRR9274607.asm1 (Gibbons-Lab/2021_microbiome_course_data), a genome-scale metabolic model of an organism or community that the file does not name: 11 reactions and 10 genes.
The model file names no subsystems; reactions are grouped by the subsystem or pathway that their identifiers have in BiGG, VMH, KEGG or MetaCyc, so a group may be only a fragment of its pathway.

1. Agmatine deaminase, EC 3.5.3.12
   Agmatine + H2O => N-Carbamoylputrescine + Ammonium  (cytosol)
   Genes: k141_1552_16

2. N-carbamoylputrescine amidohydrolase
   N-Carbamoylputrescine + 2 H2O + H+ => Bicarbonate + Ammonium + Putrescine  (cytosol)
   Genes: k141_1552_15

3. Allantoinase, EC 3.5.2.5
   Allantoin + H2O => Allantoate + H+  (cytosol)
   Genes: k141_1339_4 or k141_570_46

4. Glycine cleavage system, cytosol, EC 1.4.4.2, 1.8.1.4, 2.1.2.10
   CO2 + 5,10-Methylenetetrahydrofolate + NADH + Ammonium => Glycine + NAD+ + 5,6,7,8-Tetrahydrofolate  (cytosol)
   Genes: k141_880_8

5. NADH:flavorubredoxin oxidoreductase, EC 1.7.1.14
   H+ + NADH + 2 Nitric oxide => H2O + Nitrous oxide + NAD+  (cytosol)
   Genes: k141_1245_17

6. Nitrous oxide reductase (nadh), EC 1.7.99.6
   H+ + Nitrous oxide + NADH => H2O + Nitrogen + NAD+  (cytosol)
   Genes: k141_758_15

7. Nitrite Reductase (Ubiquinole-8, periplasm)
   2 H+ [periplasm] + Nitrite [periplasm] + 3 Ubiquinol-8 [cytosol] => 2 H2O [periplasm] + Ammonium [periplasm] + 3 Ubiquinone-8 [cytosol]
   Genes: k141_1150_150

8. Nitrite Reductase (Menaquinole-8, periplasm)
   2 H+ [periplasm] + 3 Menaquinol 8 [cytosol] + Nitrite [periplasm] => 2 H2O [periplasm] + 3 Menaquinone 8 [cytosol] + Ammonium [periplasm]
   Genes: k141_1150_150

9. Ureidoglycolate hydrolase, EC 3.5.1.116, 3.5.3.19
   H2O + 2 H+ + (-)-Ureidoglycolate => CO2 + Glyoxylate + 2 Ammonium  (cytosol)

10. Glutamate dehydrogenase (NAD), EC 1.4.1.2, 1.4.1.3, 1.4.1.4
   L-Glutamate + H2O + NAD+ <=> 2-Oxoglutarate + 2 H+ + NADH + Ammonia  (cytosol)
   Genes: k141_844_19

11. L-glutamate ferredoxin oxidoreductase, EC 1.4.7.1
   2-Oxoglutarate + 2 Reduced ferredoxin + L-Glutamine + 2 H+ => 2 Oxidized ferredoxin + 2 L-Glutamate  (cytosol)
   Genes: k141_2016_13

Genes: k141_1552_16, k141_1339_4, k141_570_46, k141_1552_15, k141_844_19, k141_2016_13, k141_880_8, k141_758_15, k141_1245_17, k141_1150_150

Subsystem: Nitrogen metabolism